Organism: Mus musculus
Category: Metabolite Pathway / Metabolic

## Summary
A triglyceride (TG, triacylglycerol, TAG, or triacylglyceride) is an ester derived from glycerol and three fatty acids. Triglycerides are the main constituents of body fat in humans and other animals, as well as vegetable fat. They are also present in the blood to enable the bidirectional transference of adipose fat and blood glucose from the liver, and are a major component of human skin oils (Wikipedia). De novo biosynthesis of triglycerides is also known as the phosphatidic acid pathway, and it is mainly associated with the liver and adipose tissue. All membrane-localized enzymes are coloured dark green in the image. First, dihydroxyacetone phosphate (or glycerone phosphate) from glycolysis is used by the cytosolic enzyme glycerol-3-phosphate dehydrogenase [NAD(+)] to synthesize sn-glycerol 3-phosphate. Second, the mitochondrial outer membrane enzyme glycerol-3-phosphate acyltransferase esterifies an acyl-group to the sn-1 position of sn-glycerol 3-phosphate to form 1-acyl-sn-glycerol 3-phosphate (lysophosphatidic acid or LPA). The next three steps are localized to the endoplasmic reticulum membrane. The enzyme 1-acyl-sn-glycerol-3-phosphate acyltransferase converts LPA into phosphatidic acid (1,2-diacyl-sn-glycerol 3-phosphate) by esterifying an acyl-group to the sn-2 position of the glycerol backbone. Next, magnesium-dependent phosphatidate phosphatase catalyzes the conversion of phosphatidic acid into diacylglycerol. Last, the enzyme diacylglycerol O-acyltransferase synthesizes triacylglycerol from diacylglycerol and a fatty acyl-CoA.

## Proteins
Diacylglycerol O-acyltransferase 1 (Dgat1, Q9Z2A7); Glycerol-3-phosphate acyltransferase 1, mitochondrial (Gpam, Q61586); Phosphatidate phosphatase LPIN1 (Lpin1, Q91ZP3); 1-acyl-sn-glycerol-3-phosphate acyltransferase beta (Agpat2, Q8K3K7); Glycerol-3-phosphate dehydrogenase [NAD(+)], cytoplasmic (Gpd1, P13707)

## Metabolites
Coenzyme A; DG(16:1(9Z)/22:2(13Z,16Z)/0:0); Dihydroxyacetone phosphate; Docosadienoyl-CoA; Glycerol 3-phosphate; Hydrogen Ion; LPA(16:1(9Z)/0:0); NAD; NADH; PA(16:1(9Z)/22:2(13Z,16Z)); Palmitoleyl-CoA; Phosphate; TG(16:1(9Z)/22:2(13Z,16Z)/24:0); Tetracosanoyl-CoA; Water

## Reactions and transport
1. NADH + Dihydroxyacetone phosphate + Hydrogen Ion => NAD + Glycerol 3-phosphate; catalysed by Glycerol-3-phosphate dehydrogenase [NAD(+)], cytoplasmic (Gpd1)
2. Palmitoleyl-CoA + Glycerol 3-phosphate => Coenzyme A + LPA(16:1(9Z)/0:0); catalysed by Glycerol-3-phosphate acyltransferase 1, mitochondrial (Gpam)
3. Transport: LPA(16:1(9Z)/0:0) [Mitochondrial Outer Membrane] => LPA(16:1(9Z)/0:0) [Endoplasmic Reticulum Membrane]
4. LPA(16:1(9Z)/0:0) + Docosadienoyl-CoA => Coenzyme A + PA(16:1(9Z)/22:2(13Z,16Z)); catalysed by 1-acyl-sn-glycerol-3-phosphate acyltransferase beta (Agpat2)
5. Water + PA(16:1(9Z)/22:2(13Z,16Z)) => DG(16:1(9Z)/22:2(13Z,16Z)/0:0) + Phosphate; catalysed by Phosphatidate phosphatase LPIN1 (Lpin1)
6. Tetracosanoyl-CoA + DG(16:1(9Z)/22:2(13Z,16Z)/0:0) => Coenzyme A + TG(16:1(9Z)/22:2(13Z,16Z)/24:0); catalysed by Diacylglycerol O-acyltransferase 1 (Dgat1)

## Linked pathways
Glycolysis via Dihydroxyacetone phosphate

## References
PMID 8944226, PMID 3027100, PMID 3755721, PMID 3015943, PMID 11792863, PMID 11138012, PMID 16141072

Pathway: De Novo Triacylglycerol Biosynthesis TG(16:1(9Z)/22:2(13Z,16Z)/24:0) (SMP0065774, PW066784)